Citrobacter sp. 30_2 (cgj-tang/MAMBO_MCMC_run): Glutamate metabolism
Organism: Citrobacter sp.
6 reactions and 11 genes.
The model file names no subsystems; reactions are grouped by the subsystem or pathway that their identifiers have in BiGG, VMH, KEGG or MetaCyc, so a group may be only a fragment of its pathway.

reaction | equation | compartment | EC | gene rule | PMID
glutamine synthetase | ATP + L-glutamate(1-) + Ammonium → ADP + L-glutamine + H+ + phosphate | cytosol | 6.3.1.2 | 469595.3.peg.4500 [g598] | -
glutaminase | L-glutamine + H2O → L-glutamate(1-) + Ammonium | cytosol | 3.5.1.2 | 469595.3.peg.1382 [g605] or 469595.3.peg.2158 [g606] | -
glutamate dehydrogenase (NAD) | L-glutamate(1-) + H2O + NAD+ → 2-Oxoglutarate + H+ + NADH + Ammonium | cytosol | 1.4.1.4 | 469595.3.peg.196 [g603] | -
glutamate dehydrogenase (NADP) | L-glutamate(1-) + H2O + NADP+ ⇌ 2-Oxoglutarate + H+ + NADPH + Ammonium | cytosol | 1.4.1.4 | 469595.3.peg.1896 [g604] or 469595.3.peg.196 [g603] | -
L-Glutamate:NADP+ oxidoreductase (transaminating) | 2 L-glutamate(1-) + NADP+ ⇌ 2-Oxoglutarate + L-glutamine + H+ + NADPH | cytosol | 1.4.1.13 | 0000000.0.peg.3014 [g607] and 0000000.0.peg.3015 [g608] and 0000000.0.peg.845 [g609] | -
glutamate synthase (NADPH) | 2-Oxoglutarate + L-glutamine + H+ + NADPH → 2 L-glutamate(1-) + NADP+ | cytosol | 1.4.1.13 | 469595.3.peg.3014 [g612] and (469595.3.peg.3015 [g613] or 469595.3.peg.845 [g614]) | -